Gut microbiome atlas model msp_0274: Taurine and hypotaurine metabolism
Organism: Sellimonas intestinalis == Drancourtella massiliensis (metagenomic species pangenome msp_0274)
3 reactions.
The model file names no subsystems; reactions are grouped by the subsystem or pathway that their identifiers have in BiGG, VMH, KEGG or MetaCyc, so a group may be only a fragment of its pathway.

1. Acetyl-CoA:orthophosphate acetyltransferase (rxn00173), EC 2.3.1.8
   Phosphate + Acetyl-CoA + H+ ⇌ CoA + Acetylphosphate  (cytosol)

2. ATP:acetate phosphotransferase (rxn00225), EC 2.7.2.1, 2.7.2.15
   ADP + Acetylphosphate → ATP + Acetate + H+  (cytosol)

3. rxn01758
   H2O + NAD + 3-Sulfinoalanine → NADH + H+ + L-Cysteate  (cytosol)